Metabolic pathways - Phreatobacter cathodiphilus (part 1 of 8)
KEGG pathway phr01100
Organism: Phreatobacter cathodiphilus (Prokaryotes > Bacteria > Alphaproteobacteria > Phreatobacter)
The steps and any description are KEGG's general ones. This genome's genes are matched to them by orthology.
Class: Pathway map

## Fatty acid biosynthesis, elongation (module M00083, complete in this genome)
1. Acetyl-[acyl-carrier protein] + Malonyl-[acyl-carrier protein] <=> Acetoacetyl-[acp]. Acetyl-[acyl-carrier protein] + Malonyl-[acyl-carrier protein] <=> Acetoacetyl-[acp] + CO2 + Acyl-carrier protein (R04355, EC 2.3.1.179, 2.3.1.41). Catalysed by 3-oxoacyl-[acyl-carrier-protein] synthase I: C6569_13830; 3-oxoacyl-[acyl-carrier-protein] synthase II: fabF (C6569_05315), C6569_10970, C6569_10975.
2. Acetoacetyl-[acp] <=> (3R)-3-Hydroxybutanoyl-[acyl-carrier protein]. (3R)-3-Hydroxybutanoyl-[acyl-carrier protein] + NADP+ <=> Acetoacetyl-[acp] + NADPH + H+ (R04533, EC 1.1.1.100). Catalysed by 3-oxoacyl-[acyl-carrier protein] reductase: C6569_00770, C6569_01555, fabG (C6569_05305), C6569_10965, C6569_11730, C6569_12930, C6569_13640, C6569_16830, C6569_17850, C6569_20360.
3. (3R)-3-Hydroxybutanoyl-[acyl-carrier protein] <=> But-2-enoyl-[acyl-carrier protein]. (3R)-3-Hydroxybutanoyl-[acyl-carrier protein] <=> But-2-enoyl-[acyl-carrier protein] + H2O (R04428, EC 4.2.1.59). Catalysed by 3-hydroxyacyl-[acyl-carrier protein] dehydratase / trans-2-decenoyl-[acyl-carrier protein] isomerase: C6569_13835; 3-hydroxyacyl-[acyl-carrier-protein] dehydratase: fabZ (C6569_07800), C6569_10980.
4. But-2-enoyl-[acyl-carrier protein] <=> Butyryl-[acp]. Butyryl-[acp] + NAD+ <=> But-2-enoyl-[acyl-carrier protein] + NADH + H+ (R04429, EC 1.3.1.9). Catalysed by enoyl-[acyl-carrier protein] reductase I: C6569_13825, C6569_18430. Alternatively: Butyryl-[acp] + NADP+ <=> But-2-enoyl-[acyl-carrier protein] + NADPH + H+ (R04430, EC 1.3.1.10). Catalysed by enoyl-[acyl-carrier protein] reductase I: C6569_13825, C6569_18430.
5. Butyryl-[acp] + Malonyl-[acyl-carrier protein] <=> 3-Oxohexanoyl-[acp]. Butyryl-[acp] + Malonyl-[acyl-carrier protein] <=> 3-Oxohexanoyl-[acp] + CO2 + Acyl-carrier protein (R04952, EC 2.3.1.179, 2.3.1.41). Catalysed by 3-oxoacyl-[acyl-carrier-protein] synthase I: C6569_13830; 3-oxoacyl-[acyl-carrier-protein] synthase II: fabF, C6569_10970, C6569_10975.
6. 3-Oxohexanoyl-[acp] <=> (3R)-3-Hydroxyhexanoyl-[acyl-carrier protein]. (3R)-3-Hydroxyhexanoyl-[acyl-carrier protein] + NADP+ <=> 3-Oxohexanoyl-[acp] + NADPH + H+ (R04953, EC 1.1.1.100). Catalysed by 3-oxoacyl-[acyl-carrier protein] reductase: C6569_00770, C6569_01555, fabG, C6569_10965, C6569_11730, C6569_12930, C6569_13640, C6569_16830, C6569_17850, C6569_20360.
7. (3R)-3-Hydroxyhexanoyl-[acyl-carrier protein] <=> trans-Hex-2-enoyl-[acp]. (3R)-3-Hydroxyhexanoyl-[acyl-carrier protein] <=> trans-Hex-2-enoyl-[acp] + H2O (R04954, EC 4.2.1.59). Catalysed by 3-hydroxyacyl-[acyl-carrier protein] dehydratase / trans-2-decenoyl-[acyl-carrier protein] isomerase: C6569_13835; 3-hydroxyacyl-[acyl-carrier-protein] dehydratase: fabZ, C6569_10980.
8. trans-Hex-2-enoyl-[acp] <=> Hexanoyl-[acp]. Hexanoyl-[acp] + NAD+ <=> trans-Hex-2-enoyl-[acp] + NADH + H+ (R04955, EC 1.3.1.9). Catalysed by enoyl-[acyl-carrier protein] reductase I: C6569_13825, C6569_18430. Alternatively: Hexanoyl-[acp] + NADP+ <=> trans-Hex-2-enoyl-[acp] + NADPH + H+ (R04956, EC 1.3.1.10). Catalysed by enoyl-[acyl-carrier protein] reductase I: C6569_13825, C6569_18430.
9. Hexanoyl-[acp] + Malonyl-[acyl-carrier protein] <=> 3-Oxooctanoyl-[acp]. Hexanoyl-[acp] + Malonyl-[acyl-carrier protein] <=> 3-Oxooctanoyl-[acp] + CO2 + Acyl-carrier protein (R04957, EC 2.3.1.179, 2.3.1.41). Catalysed by 3-oxoacyl-[acyl-carrier-protein] synthase I: C6569_13830; 3-oxoacyl-[acyl-carrier-protein] synthase II: fabF, C6569_10970, C6569_10975.
10. 3-Oxooctanoyl-[acp] <=> (3R)-3-Hydroxyoctanoyl-[acyl-carrier protein]. (3R)-3-Hydroxyoctanoyl-[acyl-carrier protein] + NADP+ <=> 3-Oxooctanoyl-[acp] + NADPH + H+ (R04536, EC 1.1.1.100). Catalysed by 3-oxoacyl-[acyl-carrier protein] reductase: C6569_00770, C6569_01555, fabG, C6569_10965, C6569_11730, C6569_12930, C6569_13640, C6569_16830, C6569_17850, C6569_20360.
11. (3R)-3-Hydroxyoctanoyl-[acyl-carrier protein] <=> trans-Oct-2-enoyl-[acp]. (3R)-3-Hydroxyoctanoyl-[acyl-carrier protein] <=> trans-Oct-2-enoyl-[acp] + H2O (R04537, EC 4.2.1.59). Catalysed by 3-hydroxyacyl-[acyl-carrier protein] dehydratase / trans-2-decenoyl-[acyl-carrier protein] isomerase: C6569_13835; 3-hydroxyacyl-[acyl-carrier-protein] dehydratase: fabZ, C6569_10980.
12. trans-Oct-2-enoyl-[acp] <=> Octanoyl-[acp]. Octanoyl-[acp] + NAD+ <=> trans-Oct-2-enoyl-[acp] + NADH + H+ (R04958, EC 1.3.1.9). Catalysed by enoyl-[acyl-carrier protein] reductase I: C6569_13825, C6569_18430. Alternatively: Octanoyl-[acp] + NADP+ <=> trans-Oct-2-enoyl-[acp] + NADPH + H+ (R04959, EC 1.3.1.10). Catalysed by enoyl-[acyl-carrier protein] reductase I: C6569_13825, C6569_18430.
13. Octanoyl-[acp] + Malonyl-[acyl-carrier protein] <=> 3-Oxodecanoyl-[acp]. Octanoyl-[acp] + Malonyl-[acyl-carrier protein] <=> 3-Oxodecanoyl-[acp] + CO2 + Acyl-carrier protein (R04960, EC 2.3.1.179, 2.3.1.41). Catalysed by 3-oxoacyl-[acyl-carrier-protein] synthase I: C6569_13830; 3-oxoacyl-[acyl-carrier-protein] synthase II: fabF, C6569_10970, C6569_10975.
14. 3-Oxodecanoyl-[acp] <=> (3R)-3-Hydroxydecanoyl-[acyl-carrier protein]. (3R)-3-Hydroxydecanoyl-[acyl-carrier protein] + NADP+ <=> 3-Oxodecanoyl-[acp] + NADPH (R04534, EC 1.1.1.100). Catalysed by 3-oxoacyl-[acyl-carrier protein] reductase: C6569_00770, C6569_01555, fabG, C6569_10965, C6569_11730, C6569_12930, C6569_13640, C6569_16830, C6569_17850, C6569_20360.
15. (3R)-3-Hydroxydecanoyl-[acyl-carrier protein] <=> trans-Dec-2-enoyl-[acp]. (3R)-3-Hydroxydecanoyl-[acyl-carrier protein] <=> trans-Dec-2-enoyl-[acp] + H2O (R04535, EC 4.2.1.59). Catalysed by 3-hydroxyacyl-[acyl-carrier protein] dehydratase / trans-2-decenoyl-[acyl-carrier protein] isomerase: C6569_13835; 3-hydroxyacyl-[acyl-carrier-protein] dehydratase: fabZ, C6569_10980.
16. trans-Dec-2-enoyl-[acp] <=> Decanoyl-[acp]. Decanoyl-[acp] + NAD+ <=> trans-Dec-2-enoyl-[acp] + NADH + H+ (R04961, EC 1.3.1.9). Catalysed by enoyl-[acyl-carrier protein] reductase I: C6569_13825, C6569_18430. Alternatively: Decanoyl-[acp] + NADP+ <=> trans-Dec-2-enoyl-[acp] + NADPH + H+ (R04962, EC 1.3.1.10). Catalysed by enoyl-[acyl-carrier protein] reductase I: C6569_13825, C6569_18430.
17. Decanoyl-[acp] + Malonyl-[acyl-carrier protein] <=> 3-Oxododecanoyl-[acp]. Decanoyl-[acp] + Malonyl-[acyl-carrier protein] <=> 3-Oxododecanoyl-[acp] + CO2 + Acyl-carrier protein (R04963, EC 2.3.1.179, 2.3.1.41). Catalysed by 3-oxoacyl-[acyl-carrier-protein] synthase I: C6569_13830; 3-oxoacyl-[acyl-carrier-protein] synthase II: fabF, C6569_10970, C6569_10975.
18. 3-Oxododecanoyl-[acp] <=> (3R)-3-Hydroxydodecanoyl-[acyl-carrier protein]. (3R)-3-Hydroxydodecanoyl-[acyl-carrier protein] + NADP+ <=> 3-Oxododecanoyl-[acp] + NADPH + H+ (R04964, EC 1.1.1.100). Catalysed by 3-oxoacyl-[acyl-carrier protein] reductase: C6569_00770, C6569_01555, fabG, C6569_10965, C6569_11730, C6569_12930, C6569_13640, C6569_16830, C6569_17850, C6569_20360.
19. (3R)-3-Hydroxydodecanoyl-[acyl-carrier protein] <=> trans-Dodec-2-enoyl-[acp]. (3R)-3-Hydroxydodecanoyl-[acyl-carrier protein] <=> trans-Dodec-2-enoyl-[acp] + H2O (R04965, EC 4.2.1.59). Catalysed by 3-hydroxyacyl-[acyl-carrier protein] dehydratase / trans-2-decenoyl-[acyl-carrier protein] isomerase: C6569_13835; 3-hydroxyacyl-[acyl-carrier-protein] dehydratase: fabZ, C6569_10980.
20. trans-Dodec-2-enoyl-[acp] <=> Dodecanoyl-[acyl-carrier protein]. Dodecanoyl-[acyl-carrier protein] + NAD+ <=> trans-Dodec-2-enoyl-[acp] + NADH + H+ (R04724, EC 1.3.1.9). Catalysed by enoyl-[acyl-carrier protein] reductase I: C6569_13825, C6569_18430. Alternatively: Dodecanoyl-[acyl-carrier protein] + NADP+ <=> trans-Dodec-2-enoyl-[acp] + NADPH + H+ (R04725, EC 1.3.1.10). Catalysed by enoyl-[acyl-carrier protein] reductase I: C6569_13825, C6569_18430.
21. Dodecanoyl-[acyl-carrier protein] + Malonyl-[acyl-carrier protein] <=> 3-Oxotetradecanoyl-[acp]. Dodecanoyl-[acyl-carrier protein] + Malonyl-[acyl-carrier protein] <=> 3-Oxotetradecanoyl-[acp] + CO2 + Acyl-carrier protein (R04726, EC 2.3.1.179, 2.3.1.41). Catalysed by 3-oxoacyl-[acyl-carrier-protein] synthase I: C6569_13830; 3-oxoacyl-[acyl-carrier-protein] synthase II: fabF, C6569_10970, C6569_10975.
22. 3-Oxotetradecanoyl-[acp] <=> (3R)-3-Hydroxytetradecanoyl-[acyl-carrier protein]. (3R)-3-Hydroxytetradecanoyl-[acyl-carrier protein] + NADP+ <=> 3-Oxotetradecanoyl-[acp] + NADPH + H+ (R04566, EC 1.1.1.100). Catalysed by 3-oxoacyl-[acyl-carrier protein] reductase: C6569_00770, C6569_01555, fabG, C6569_10965, C6569_11730, C6569_12930, C6569_13640, C6569_16830, C6569_17850, C6569_20360.
23. (3R)-3-Hydroxytetradecanoyl-[acyl-carrier protein] <=> trans-Tetradec-2-enoyl-[acp]. (3R)-3-Hydroxytetradecanoyl-[acyl-carrier protein] <=> trans-Tetradec-2-enoyl-[acp] + H2O (R04568, EC 4.2.1.59). Catalysed by 3-hydroxyacyl-[acyl-carrier protein] dehydratase / trans-2-decenoyl-[acyl-carrier protein] isomerase: C6569_13835; 3-hydroxyacyl-[acyl-carrier-protein] dehydratase: fabZ, C6569_10980.
24. trans-Tetradec-2-enoyl-[acp] <=> Tetradecanoyl-[acp]. Tetradecanoyl-[acp] + NAD+ <=> trans-Tetradec-2-enoyl-[acp] + NADH + H+ (R04966, EC 1.3.1.9). Catalysed by enoyl-[acyl-carrier protein] reductase I: C6569_13825, C6569_18430. Alternatively: Tetradecanoyl-[acp] + NADP+ <=> trans-Tetradec-2-enoyl-[acp] + NADPH + H+ (R04967, EC 1.3.1.10). Catalysed by enoyl-[acyl-carrier protein] reductase I: C6569_13825, C6569_18430.
25. Tetradecanoyl-[acp] + Malonyl-[acyl-carrier protein] <=> 3-Oxohexadecanoyl-[acp]. Tetradecanoyl-[acp] + Malonyl-[acyl-carrier protein] <=> 3-Oxohexadecanoyl-[acp] + CO2 + Acyl-carrier protein (R04968, EC 2.3.1.179, 2.3.1.41). Catalysed by 3-oxoacyl-[acyl-carrier-protein] synthase I: C6569_13830; 3-oxoacyl-[acyl-carrier-protein] synthase II: fabF, C6569_10970, C6569_10975.
26. 3-Oxohexadecanoyl-[acp] <=> (3R)-3-Hydroxypalmitoyl-[acyl-carrier protein]. (3R)-3-Hydroxypalmitoyl-[acyl-carrier protein] + NADP+ <=> 3-Oxohexadecanoyl-[acp] + NADPH + H+ (R04543, EC 1.1.1.100). Catalysed by 3-oxoacyl-[acyl-carrier protein] reductase: C6569_00770, C6569_01555, fabG, C6569_10965, C6569_11730, C6569_12930, C6569_13640, C6569_16830, C6569_17850, C6569_20360.
27. (3R)-3-Hydroxypalmitoyl-[acyl-carrier protein] <=> trans-Hexadec-2-enoyl-[acp]. (3R)-3-Hydroxypalmitoyl-[acyl-carrier protein] <=> trans-Hexadec-2-enoyl-[acp] + H2O (R04544, EC 4.2.1.59). Catalysed by 3-hydroxyacyl-[acyl-carrier protein] dehydratase / trans-2-decenoyl-[acyl-carrier protein] isomerase: C6569_13835; 3-hydroxyacyl-[acyl-carrier-protein] dehydratase: fabZ, C6569_10980.
28. trans-Hexadec-2-enoyl-[acp] <=> Hexadecanoyl-[acp]. Hexadecanoyl-[acp] + NAD+ <=> trans-Hexadec-2-enoyl-[acp] + NADH + H+ (R04969, EC 1.3.1.9). Catalysed by enoyl-[acyl-carrier protein] reductase I: C6569_13825, C6569_18430. Alternatively: Hexadecanoyl-[acp] + NADP+ <=> trans-Hexadec-2-enoyl-[acp] + NADPH + H+ (R04970, EC 1.3.1.10). Catalysed by enoyl-[acyl-carrier protein] reductase I: C6569_13825, C6569_18430.

## beta-Oxidation (module M00087, complete in this genome)
1. Palmitoyl-CoA <=> trans-Hexadec-2-enoyl-CoA. Palmitoyl-CoA + FAD <=> trans-Hexadec-2-enoyl-CoA + FADH2 (R01279, EC 1.3.8.7, 1.3.8.8). Catalysed by acyl-CoA dehydrogenase: C6569_00760, C6569_06705, C6569_07115, C6569_16230, C6569_16670, C6569_16990, C6569_19010; long-chain-acyl-CoA dehydrogenase: C6569_15470, C6569_18230.
2. trans-Hexadec-2-enoyl-CoA <=> (S)-3-Hydroxyhexadecanoyl-CoA. (S)-3-Hydroxyhexadecanoyl-CoA <=> trans-Hexadec-2-enoyl-CoA + H2O (R04738, EC 4.2.1.17). Catalysed by enoyl-CoA hydratase: C6569_15720; 3-hydroxyacyl-CoA dehydrogenase / enoyl-CoA hydratase / 3-hydroxybutyryl-CoA epimerase: C6569_15460.
3. (S)-3-Hydroxyhexadecanoyl-CoA <=> 3-Oxopalmitoyl-CoA. (S)-3-Hydroxyhexadecanoyl-CoA + NAD+ <=> 3-Oxopalmitoyl-CoA + NADH + H+ (R04737, EC 1.1.1.35). Catalysed by 3-hydroxyacyl-CoA dehydrogenase / enoyl-CoA hydratase / 3-hydroxybutyryl-CoA epimerase: C6569_15460; 3-hydroxyacyl-CoA dehydrogenase: C6569_00735.
4. 3-Oxopalmitoyl-CoA <=> Tetradecanoyl-CoA + Acetyl-CoA. Tetradecanoyl-CoA + Acetyl-CoA <=> CoA + 3-Oxopalmitoyl-CoA (R03991, EC 2.3.1.16). Catalysed by acetyl-CoA acyltransferase: C6569_15245, C6569_16235.
5. Tetradecanoyl-CoA <=> trans-Tetradec-2-enoyl-CoA. Tetradecanoyl-CoA + FAD <=> trans-Tetradec-2-enoyl-CoA + FADH2 (R03990, EC 1.3.8.7, 1.3.8.8). Catalysed by acyl-CoA dehydrogenase: C6569_00760, C6569_06705, C6569_07115, C6569_16230, C6569_16670, C6569_16990, C6569_19010; long-chain-acyl-CoA dehydrogenase: C6569_15470, C6569_18230.
6. trans-Tetradec-2-enoyl-CoA <=> (S)-3-Hydroxytetradecanoyl-CoA. (S)-3-Hydroxytetradecanoyl-CoA <=> trans-Tetradec-2-enoyl-CoA + H2O (R04740, EC 4.2.1.17). Catalysed by enoyl-CoA hydratase: C6569_15720; 3-hydroxyacyl-CoA dehydrogenase / enoyl-CoA hydratase / 3-hydroxybutyryl-CoA epimerase: C6569_15460.
7. (S)-3-Hydroxytetradecanoyl-CoA <=> 3-Oxotetradecanoyl-CoA. (S)-3-Hydroxytetradecanoyl-CoA + NAD+ <=> 3-Oxotetradecanoyl-CoA + NADH (R04739, EC 1.1.1.35). Catalysed by 3-hydroxyacyl-CoA dehydrogenase / enoyl-CoA hydratase / 3-hydroxybutyryl-CoA epimerase: C6569_15460; 3-hydroxyacyl-CoA dehydrogenase: C6569_00735.
8. 3-Oxotetradecanoyl-CoA <=> Lauroyl-CoA + Acetyl-CoA. Lauroyl-CoA + Acetyl-CoA <=> CoA + 3-Oxotetradecanoyl-CoA (R03858, EC 2.3.1.16). Catalysed by acetyl-CoA acyltransferase: C6569_15245, C6569_16235.
9. Lauroyl-CoA <=> 2-trans-Dodecenoyl-CoA. Lauroyl-CoA + FAD <=> 2-trans-Dodecenoyl-CoA + FADH2 (R03857, EC 1.3.8.7, 1.3.8.8). Catalysed by acyl-CoA dehydrogenase: C6569_00760, C6569_06705, C6569_07115, C6569_16230, C6569_16670, C6569_16990, C6569_19010; long-chain-acyl-CoA dehydrogenase: C6569_15470, C6569_18230.
10. 2-trans-Dodecenoyl-CoA <=> (S)-3-Hydroxydodecanoyl-CoA. (S)-3-Hydroxydodecanoyl-CoA <=> 2-trans-Dodecenoyl-CoA + H2O (R04170, EC 4.2.1.17). Catalysed by enoyl-CoA hydratase: C6569_15720; 3-hydroxyacyl-CoA dehydrogenase / enoyl-CoA hydratase / 3-hydroxybutyryl-CoA epimerase: C6569_15460.
11. (S)-3-Hydroxydodecanoyl-CoA <=> 3-Oxododecanoyl-CoA. (S)-3-Hydroxydodecanoyl-CoA + NAD+ <=> 3-Oxododecanoyl-CoA + NADH + H+ (R04741, EC 1.1.1.35). Catalysed by 3-hydroxyacyl-CoA dehydrogenase / enoyl-CoA hydratase / 3-hydroxybutyryl-CoA epimerase: C6569_15460; 3-hydroxyacyl-CoA dehydrogenase: C6569_00735.
12. 3-Oxododecanoyl-CoA <=> Decanoyl-CoA + Acetyl-CoA. Decanoyl-CoA + Acetyl-CoA <=> CoA + 3-Oxododecanoyl-CoA (R04742, EC 2.3.1.16). Catalysed by acetyl-CoA acyltransferase: C6569_15245, C6569_16235.
13. Decanoyl-CoA <=> trans-Dec-2-enoyl-CoA. Decanoyl-CoA + FAD <=> trans-Dec-2-enoyl-CoA + FADH2 (R04754, EC 1.3.8.7, 1.3.8.8). Catalysed by acyl-CoA dehydrogenase: C6569_00760, C6569_06705, C6569_07115, C6569_16230, C6569_16670, C6569_16990, C6569_19010; long-chain-acyl-CoA dehydrogenase: C6569_15470, C6569_18230.
14. trans-Dec-2-enoyl-CoA <=> (S)-Hydroxydecanoyl-CoA. (S)-Hydroxydecanoyl-CoA <=> trans-Dec-2-enoyl-CoA + H2O (R04744, EC 4.2.1.17). Catalysed by enoyl-CoA hydratase: C6569_15720; 3-hydroxyacyl-CoA dehydrogenase / enoyl-CoA hydratase / 3-hydroxybutyryl-CoA epimerase: C6569_15460.
15. (S)-Hydroxydecanoyl-CoA <=> 3-Oxodecanoyl-CoA. (S)-Hydroxydecanoyl-CoA + NAD+ <=> 3-Oxodecanoyl-CoA + NADH + H+ (R04743, EC 1.1.1.35). Catalysed by 3-hydroxyacyl-CoA dehydrogenase: C6569_00735.
16. 3-Oxodecanoyl-CoA <=> Octanoyl-CoA + Acetyl-CoA. Octanoyl-CoA + Acetyl-CoA <=> CoA + 3-Oxodecanoyl-CoA (R03778, EC 2.3.1.16). Catalysed by acetyl-CoA acyltransferase: C6569_15245, C6569_16235.
17. Octanoyl-CoA <=> trans-Oct-2-enoyl-CoA. Octanoyl-CoA + FAD <=> trans-Oct-2-enoyl-CoA + FADH2 (R03777, EC 1.3.8.7, 1.3.8.8). Catalysed by acyl-CoA dehydrogenase: C6569_00760, C6569_06705, C6569_07115, C6569_16230, C6569_16670, C6569_16990, C6569_19010; long-chain-acyl-CoA dehydrogenase: C6569_15470, C6569_18230.
18. trans-Oct-2-enoyl-CoA <=> (S)-3-Hydroxyoctanoyl-CoA. (S)-3-Hydroxyoctanoyl-CoA <=> trans-Oct-2-enoyl-CoA + H2O (R04746, EC 4.2.1.17). Catalysed by enoyl-CoA hydratase: C6569_15720; 3-hydroxyacyl-CoA dehydrogenase / enoyl-CoA hydratase / 3-hydroxybutyryl-CoA epimerase: C6569_15460.
19. (S)-3-Hydroxyoctanoyl-CoA <=> 3-Oxooctanoyl-CoA. (S)-3-Hydroxyoctanoyl-CoA + NAD+ <=> 3-Oxooctanoyl-CoA + NADH + H+ (R04745, EC 1.1.1.35). Catalysed by 3-hydroxyacyl-CoA dehydrogenase / enoyl-CoA hydratase / 3-hydroxybutyryl-CoA epimerase: C6569_15460; 3-hydroxyacyl-CoA dehydrogenase: C6569_00735.
20. 3-Oxooctanoyl-CoA <=> Hexanoyl-CoA + Acetyl-CoA. Hexanoyl-CoA + Acetyl-CoA <=> CoA + 3-Oxooctanoyl-CoA (R04747, EC 2.3.1.16). Catalysed by acetyl-CoA acyltransferase: C6569_15245, C6569_16235.
21. Hexanoyl-CoA <=> trans-Hex-2-enoyl-CoA. Hexanoyl-CoA + FAD <=> trans-Hex-2-enoyl-CoA + FADH2 (R04751, EC 1.3.8.7, 1.3.8.8). Catalysed by acyl-CoA dehydrogenase: C6569_00760, C6569_06705, C6569_07115, C6569_16230, C6569_16670, C6569_16990, C6569_19010; long-chain-acyl-CoA dehydrogenase: C6569_15470, C6569_18230.
22. trans-Hex-2-enoyl-CoA <=> (S)-Hydroxyhexanoyl-CoA. (S)-Hydroxyhexanoyl-CoA <=> trans-Hex-2-enoyl-CoA + H2O (R04749, EC 4.2.1.17). Catalysed by enoyl-CoA hydratase: C6569_15720; 3-hydroxyacyl-CoA dehydrogenase / enoyl-CoA hydratase / 3-hydroxybutyryl-CoA epimerase: C6569_15460.
23. (S)-Hydroxyhexanoyl-CoA <=> 3-Oxohexanoyl-CoA. (S)-Hydroxyhexanoyl-CoA + NAD+ <=> 3-Oxohexanoyl-CoA + NADH + H+ (R04748, EC 1.1.1.35). Catalysed by 3-hydroxyacyl-CoA dehydrogenase / enoyl-CoA hydratase / 3-hydroxybutyryl-CoA epimerase: C6569_15460; 3-hydroxyacyl-CoA dehydrogenase: C6569_00735.
24. 3-Oxohexanoyl-CoA <=> Butanoyl-CoA + Acetyl-CoA. Acetyl-CoA + Butanoyl-CoA <=> CoA + 3-Oxohexanoyl-CoA (R01177, EC 2.3.1.16, 2.3.1.9). Catalysed by acetyl-CoA C-acetyltransferase: C6569_15245, C6569_15465, C6569_16235, C6569_17915, C6569_18215, C6569_19950.
25. Butanoyl-CoA <=> Crotonoyl-CoA. Butanoyl-CoA + FAD <=> FADH2 + Crotonoyl-CoA (R01175, EC 1.3.8.7). Catalysed by acyl-CoA dehydrogenase: C6569_00760, C6569_06705, C6569_07115, C6569_16230, C6569_16670, C6569_16990, C6569_19010.
26. Crotonoyl-CoA <=> (S)-3-Hydroxybutanoyl-CoA. (S)-3-Hydroxybutanoyl-CoA <=> Crotonoyl-CoA + H2O (R03026, EC 4.2.1.17). Catalysed by enoyl-CoA hydratase: C6569_15720; 3-hydroxyacyl-CoA dehydrogenase / enoyl-CoA hydratase / 3-hydroxybutyryl-CoA epimerase: C6569_15460.
27. (S)-3-Hydroxybutanoyl-CoA <=> Acetoacetyl-CoA. (S)-3-Hydroxybutanoyl-CoA + NAD+ <=> Acetoacetyl-CoA + NADH + H+ (R01975, EC 1.1.1.35). Catalysed by 3-hydroxyacyl-CoA dehydrogenase / enoyl-CoA hydratase / 3-hydroxybutyryl-CoA epimerase: C6569_15460; 3-hydroxyacyl-CoA dehydrogenase: C6569_00735.
28. Acetoacetyl-CoA <=> Acetyl-CoA. 2 Acetyl-CoA <=> CoA + Acetoacetyl-CoA (R00238, EC 2.3.1.16, 2.3.1.9). Catalysed by acetyl-CoA C-acetyltransferase: C6569_15245, C6569_15465, C6569_16235, C6569_17915, C6569_18215, C6569_19950.

## Valine/isoleucine biosynthesis, pyruvate => valine / 2-oxobutanoate => isoleucine (module M00019, complete in this genome)
1. Pyruvate <=> (S)-2-Acetolactate. (S)-2-Acetolactate + CO2 <=> 2 Pyruvate (R00226, EC 2.2.1.6). Catalysed by acetolactate synthase I/II/III large subunit: C6569_00850, C6569_01200, C6569_01970, C6569_13850, C6569_15315, C6569_17575; acetolactate synthase I/III small subunit: C6569_01185.
2. (S)-2-Acetolactate <=> 3-Hydroxy-3-methyl-2-oxobutanoic acid (R05071, EC 1.1.1.86). Catalysed by ketol-acid reductoisomerase: C6569_01170.
3. 3-Hydroxy-3-methyl-2-oxobutanoic acid => (R)-2,3-Dihydroxy-3-methylbutanoate. (R)-2,3-Dihydroxy-3-methylbutanoate + NADP+ <=> 3-Hydroxy-3-methyl-2-oxobutanoic acid + NADPH + H+ (R04440, EC 1.1.1.86). Catalysed by ketol-acid reductoisomerase: C6569_01170.
* Alternative to steps 2-3: (S)-2-Acetolactate => (R)-2,3-Dihydroxy-3-methylbutanoate. (R)-2,3-Dihydroxy-3-methylbutanoate + NADP+ <=> (S)-2-Acetolactate + NADPH + H+ (R04439, EC 1.1.1.86). Catalysed by ketol-acid reductoisomerase: C6569_01170.
4. (R)-2,3-Dihydroxy-3-methylbutanoate <=> 3-Methyl-2-oxobutanoic acid. (R)-2,3-Dihydroxy-3-methylbutanoate <=> 3-Methyl-2-oxobutanoic acid + H2O (R04441, EC 4.2.1.9). Catalysed by dihydroxy-acid dehydratase: ilvD (C6569_08265), C6569_09840.
5. 3-Methyl-2-oxobutanoic acid <=> L-Valine. L-Valine + 2-Oxoglutarate <=> 3-Methyl-2-oxobutanoic acid + L-Glutamate (R01214, EC 2.6.1.42). Catalysed by branched-chain amino acid aminotransferase: C6569_02505, C6569_03090, C6569_07020.
6. New starting compound: 2-Oxobutanoate <=> (S)-2-Aceto-2-hydroxybutanoate. Pyruvate + 2-Oxobutanoate <=> (S)-2-Aceto-2-hydroxybutanoate + CO2 (R08648, EC 2.2.1.6). Catalysed by acetolactate synthase I/II/III large subunit: C6569_00850, C6569_01200, C6569_01970, C6569_13850, C6569_15315, C6569_17575; acetolactate synthase I/III small subunit: C6569_01185.
7. (S)-2-Aceto-2-hydroxybutanoate <=> (R)-3-Hydroxy-3-methyl-2-oxopentanoate (R05069, EC 1.1.1.86). Catalysed by ketol-acid reductoisomerase: C6569_01170.
8. (R)-3-Hydroxy-3-methyl-2-oxopentanoate => (R)-2,3-Dihydroxy-3-methylpentanoate. (R)-2,3-Dihydroxy-3-methylpentanoate + NADP+ <=> (R)-3-Hydroxy-3-methyl-2-oxopentanoate + NADPH + H+ (R05068, EC 1.1.1.86). Catalysed by ketol-acid reductoisomerase: C6569_01170.
9. (R)-2,3-Dihydroxy-3-methylpentanoate <=> (S)-3-Methyl-2-oxopentanoic acid. (R)-2,3-Dihydroxy-3-methylpentanoate <=> (S)-3-Methyl-2-oxopentanoic acid + H2O (R05070, EC 4.2.1.9). Catalysed by dihydroxy-acid dehydratase: ilvD, C6569_09840.
10. (S)-3-Methyl-2-oxopentanoic acid <=> L-Isoleucine. L-Isoleucine + 2-Oxoglutarate <=> (S)-3-Methyl-2-oxopentanoic acid + L-Glutamate (R02199, EC 2.6.1.42). Catalysed by branched-chain amino acid aminotransferase: C6569_02505, C6569_03090, C6569_07020.

## De novo purine biosynthesis, PRPP + glutamine => IMP (module M00048, complete in this genome)
1. 5-Phospho-alpha-D-ribose 1-diphosphate + L-Glutamine <=> 5-Phosphoribosylamine. 5-Phosphoribosylamine + Diphosphate + L-Glutamate <=> L-Glutamine + 5-Phospho-alpha-D-ribose 1-diphosphate + H2O (R01072, EC 2.4.2.14). Catalysed by amidophosphoribosyltransferase: C6569_05230.
2. 5-Phosphoribosylamine <=> 5'-Phosphoribosylglycinamide. ATP + 5-Phosphoribosylamine + Glycine <=> ADP + Orthophosphate + 5'-Phosphoribosylglycinamide (R04144, EC 6.3.4.13). Catalysed by phosphoribosylamine---glycine ligase: C6569_00175.
3. 5'-Phosphoribosylglycinamide <=> 5'-Phosphoribosyl-N-formylglycinamide. 10-Formyltetrahydrofolate + 5'-Phosphoribosylglycinamide <=> Tetrahydrofolate + 5'-Phosphoribosyl-N-formylglycinamide (R04325, EC 2.1.2.2). Catalysed by phosphoribosylglycinamide formyltransferase 1: C6569_05445.
4. 5'-Phosphoribosyl-N-formylglycinamide <=> 2-(Formamido)-N1-(5'-phosphoribosyl)acetamidine. ATP + 5'-Phosphoribosyl-N-formylglycinamide + L-Glutamine + H2O <=> ADP + Orthophosphate + 2-(Formamido)-N1-(5'-phosphoribosyl)acetamidine + L-Glutamate (R04463, EC 6.3.5.3). Catalysed by phosphoribosylformylglycinamidine synthase subunit PurS: C6569_10345; phosphoribosylformylglycinamidine synthase subunit PurQ / glutaminase: C6569_10340; phosphoribosylformylglycinamidine synthase subunit PurL: C6569_10330.
5. 2-(Formamido)-N1-(5'-phosphoribosyl)acetamidine <=> Aminoimidazole ribotide. ATP + 2-(Formamido)-N1-(5'-phosphoribosyl)acetamidine <=> ADP + Orthophosphate + Aminoimidazole ribotide (R04208, EC 6.3.3.1). Catalysed by phosphoribosylformylglycinamidine cyclo-ligase: C6569_05450.
6. Aminoimidazole ribotide <=> 5-Carboxyamino-1-(5-phospho-D-ribosyl)imidazole. ATP + Aminoimidazole ribotide + HCO3- <=> ADP + Orthophosphate + 5-Carboxyamino-1-(5-phospho-D-ribosyl)imidazole (R07404, EC 6.3.4.18). Catalysed by 5-(carboxyamino)imidazole ribonucleotide synthase: C6569_07895.
7. 5-Carboxyamino-1-(5-phospho-D-ribosyl)imidazole <=> 1-(5-Phospho-D-ribosyl)-5-amino-4-imidazolecarboxylate (R07405, EC 5.4.99.18). Catalysed by 5-(carboxyamino)imidazole ribonucleotide mutase: purE (C6569_07900).
8. 1-(5-Phospho-D-ribosyl)-5-amino-4-imidazolecarboxylate <=> 1-(5'-Phosphoribosyl)-5-amino-4-(N-succinocarboxamide)-imidazole. ATP + 1-(5-Phospho-D-ribosyl)-5-amino-4-imidazolecarboxylate + L-Aspartate <=> ADP + Orthophosphate + 1-(5'-Phosphoribosyl)-5-amino-4-(N-succinocarboxamide)-imidazole (R04591, EC 6.3.2.6). Catalysed by phosphoribosylaminoimidazole-succinocarboxamide synthase: C6569_10360, C6569_14160.
9. 1-(5'-Phosphoribosyl)-5-amino-4-(N-succinocarboxamide)-imidazole <=> 1-(5'-Phosphoribosyl)-5-amino-4-imidazolecarboxamide. 1-(5'-Phosphoribosyl)-5-amino-4-(N-succinocarboxamide)-imidazole <=> Fumarate + 1-(5'-Phosphoribosyl)-5-amino-4-imidazolecarboxamide (R04559, EC 4.3.2.2). Catalysed by adenylosuccinate lyase: C6569_10270.
10. 1-(5'-Phosphoribosyl)-5-amino-4-imidazolecarboxamide <=> 1-(5'-Phosphoribosyl)-5-formamido-4-imidazolecarboxamide. 10-Formyltetrahydrofolate + 1-(5'-Phosphoribosyl)-5-amino-4-imidazolecarboxamide <=> Tetrahydrofolate + 1-(5'-Phosphoribosyl)-5-formamido-4-imidazolecarboxamide (R04560, EC 2.1.2.3). Catalysed by phosphoribosylaminoimidazolecarboxamide formyltransferase / IMP cyclohydrolase: purH (C6569_17270).
11. 1-(5'-Phosphoribosyl)-5-formamido-4-imidazolecarboxamide <=> IMP. IMP + H2O <=> 1-(5'-Phosphoribosyl)-5-formamido-4-imidazolecarboxamide (R01127, EC 3.5.4.10). Catalysed by phosphoribosylaminoimidazolecarboxamide formyltransferase / IMP cyclohydrolase: purH.

## Histidine biosynthesis, PRPP => histidine (module M00026, complete in this genome)
1. 5-Phospho-alpha-D-ribose 1-diphosphate <=> 1-(5-Phospho-D-ribosyl)-ATP. 1-(5-Phospho-D-ribosyl)-ATP + Diphosphate <=> ATP + 5-Phospho-alpha-D-ribose 1-diphosphate (R01071, EC 2.4.2.17). Catalysed by ATP phosphoribosyltransferase: C6569_21465; ATP phosphoribosyltransferase regulatory subunit: C6569_21460.
2. 1-(5-Phospho-D-ribosyl)-ATP <=> Phosphoribosyl-AMP. 1-(5-Phospho-D-ribosyl)-ATP + H2O <=> Phosphoribosyl-AMP + Diphosphate (R04035, EC 3.6.1.31). Catalysed by phosphoribosyl-ATP pyrophosphohydrolase: C6569_15730, hisE (C6569_17310).
3. Phosphoribosyl-AMP <=> 5-(5-Phospho-D-ribosylaminoformimino)-1-(5-phosphoribosyl)-imidazole-4-carboxamide. Phosphoribosyl-AMP + H2O <=> 5-(5-Phospho-D-ribosylaminoformimino)-1-(5-phosphoribosyl)-imidazole-4-carboxamide (R04037, EC 3.5.4.19). Catalysed by phosphoribosyl-AMP cyclohydrolase: C6569_09925.
4. 5-(5-Phospho-D-ribosylaminoformimino)-1-(5-phosphoribosyl)-imidazole-4-carboxamide <=> N-(5'-Phospho-D-1'-ribulosylformimino)-5-amino-1-(5''-phospho-D-ribosyl)-4-imidazolecarboxamide (R04640, EC 5.3.1.16). Catalysed by phosphoribosylformimino-5-aminoimidazole carboxamide ribotide isomerase: hisA (C6569_19325).
5. N-(5'-Phospho-D-1'-ribulosylformimino)-5-amino-1-(5''-phospho-D-ribosyl)-4-imidazolecarboxamide <=> D-erythro-1-(Imidazol-4-yl)glycerol 3-phosphate. N-(5'-Phospho-D-1'-ribulosylformimino)-5-amino-1-(5''-phospho-D-ribosyl)-4-imidazolecarboxamide + L-Glutamine <=> D-erythro-1-(Imidazol-4-yl)glycerol 3-phosphate + 1-(5'-Phosphoribosyl)-5-amino-4-imidazolecarboxamide + L-Glutamate (R04558, EC 4.3.2.10). Catalysed by imidazole glycerol-phosphate synthase subunit HisF: C6569_19335; imidazole glycerol-phosphate synthase subunit HisH: C6569_19320.
6. D-erythro-1-(Imidazol-4-yl)glycerol 3-phosphate <=> 3-(Imidazol-4-yl)-2-oxopropyl phosphate. D-erythro-1-(Imidazol-4-yl)glycerol 3-phosphate <=> 3-(Imidazol-4-yl)-2-oxopropyl phosphate + H2O (R03457, EC 4.2.1.19). Catalysed by imidazoleglycerol-phosphate dehydratase: C6569_19310.
7. 3-(Imidazol-4-yl)-2-oxopropyl phosphate <=> L-Histidinol phosphate. L-Histidinol phosphate + 2-Oxoglutarate <=> 3-(Imidazol-4-yl)-2-oxopropyl phosphate + L-Glutamate (R03243, EC 2.6.1.9). Catalysed by histidinol-phosphate aminotransferase: C6569_20985.
8. L-Histidinol phosphate <=> L-Histidinol. L-Histidinol phosphate + H2O <=> L-Histidinol + Orthophosphate (R03013, EC 3.1.3.15). Catalysed by histidinol-phosphatase: hisN (C6569_12755).
9. L-Histidinol <=> L-Histidinal. L-Histidinol + NAD+ <=> L-Histidinal + NADH + H+ (R03012, EC 1.1.1.23). Catalysed by histidinol dehydrogenase: hisD (C6569_15285).
10. L-Histidinal <=> L-Histidine. L-Histidinal + H2O + NAD+ <=> L-Histidine + NADH + H+ (R01163, EC 1.1.1.23). Catalysed by histidinol dehydrogenase: hisD.

## Lysine biosynthesis, succinyl-DAP pathway, aspartate => lysine (module M00016, complete in this genome)
1. L-Aspartate <=> 4-Phospho-L-aspartate. ATP + L-Aspartate <=> ADP + 4-Phospho-L-aspartate (R00480, EC 2.7.2.4). Catalysed by aspartate kinase: C6569_20105.
2. 4-Phospho-L-aspartate <=> L-Aspartate 4-semialdehyde. L-Aspartate 4-semialdehyde + Orthophosphate + NADP+ <=> 4-Phospho-L-aspartate + NADPH + H+ (R02291, EC 1.2.1.11). Catalysed by aspartate-semialdehyde dehydrogenase: C6569_16950.
3. L-Aspartate 4-semialdehyde <=> (2S,4S)-4-Hydroxy-2,3,4,5-tetrahydrodipicolinate. L-Aspartate 4-semialdehyde + Pyruvate <=> (2S,4S)-4-Hydroxy-2,3,4,5-tetrahydrodipicolinate + H2O (R10147, EC 4.3.3.7). Catalysed by 4-hydroxy-tetrahydrodipicolinate synthase: C6569_05475, C6569_21575.
4. (2S,4S)-4-Hydroxy-2,3,4,5-tetrahydrodipicolinate <=> 2,3,4,5-Tetrahydrodipicolinate. 2,3,4,5-Tetrahydrodipicolinate + NAD+ + H2O <=> (2S,4S)-4-Hydroxy-2,3,4,5-tetrahydrodipicolinate + NADH + H+ (R04198, EC 1.17.1.8). Catalysed by 4-hydroxy-tetrahydrodipicolinate reductase: C6569_14130. Alternatively: 2,3,4,5-Tetrahydrodipicolinate + NADP+ + H2O <=> (2S,4S)-4-Hydroxy-2,3,4,5-tetrahydrodipicolinate + NADPH + H+ (R04199, EC 1.17.1.8). Catalysed by 4-hydroxy-tetrahydrodipicolinate reductase: C6569_14130.
5. 2,3,4,5-Tetrahydrodipicolinate <=> N-Succinyl-2-L-amino-6-oxoheptanedioate. Succinyl-CoA + 2,3,4,5-Tetrahydrodipicolinate + H2O <=> CoA + N-Succinyl-2-L-amino-6-oxoheptanedioate (R04365, EC 2.3.1.117). Catalysed by 2,3,4,5-tetrahydropyridine-2,6-dicarboxylate N-succinyltransferase: dapD (C6569_17425).
6. N-Succinyl-2-L-amino-6-oxoheptanedioate <=> N-Succinyl-LL-2,6-diaminoheptanedioate. N-Succinyl-LL-2,6-diaminoheptanedioate + 2-Oxoglutarate <=> N-Succinyl-2-L-amino-6-oxoheptanedioate + L-Glutamate (R04475, EC 2.6.1.17). Catalysed by acetylornithine/N-succinyldiaminopimelate aminotransferase: C6569_14100; N-succinyldiaminopimelate aminotransferase: C6569_16455.
7. N-Succinyl-LL-2,6-diaminoheptanedioate <=> LL-2,6-Diaminoheptanedioate. N-Succinyl-LL-2,6-diaminoheptanedioate + H2O <=> Succinate + LL-2,6-Diaminoheptanedioate (R02734, EC 3.5.1.18). Catalysed by succinyl-diaminopimelate desuccinylase: C6569_17440.
8. LL-2,6-Diaminoheptanedioate <=> meso-2,6-Diaminoheptanedioate (R02735, EC 5.1.1.7). Catalysed by diaminopimelate epimerase: C6569_20205.
9. meso-2,6-Diaminoheptanedioate <=> L-Lysine. meso-2,6-Diaminoheptanedioate <=> L-Lysine + CO2 (R00451, EC 4.1.1.20). Catalysed by diaminopimelate decarboxylase: C6569_00805, lysA (C6569_16935).
